One subsystem of Path2Models BMID000000142087, a genome-scale metabolic model of Bacillus thuringiensis serovar kurstaki str. HD73: 13 reactions and 9 genes.
The model assigns no subsystems; reactions are grouped by the KEGG pathway of their KEGG reaction, so a group may be only a fragment of its pathway. Arrows are two-way because the pipeline did not curate directions.

1. D-fructose-1,6-bisphosphate D-glyceraldehyde-3-phosphate-lyase (glycerone-phosphate-forming), EC 4.1.2.13
   D-fructofuranose 1,6-bisphosphate(4-) <=> D-glyceraldehyde 3-phosphate + glycerone phosphate  (intracellular)
   Genes: HD73_5742
   KEGG R01068, R01070

2. D-glyceraldehyde-3-phosphate aldose-ketose-isomerase, EC 5.3.1.1
   glycerone phosphate <=> D-glyceraldehyde 3-phosphate  (intracellular)
   Genes: HD73_5469
   KEGG R01015

3. D-Fructose 1-phosphate D-glyceraldehyde-3-phosphate-lyase, EC 4.1.2.13
   D-glyceraldehyde + glycerone phosphate <=> D-fructofuranose 1-phosphate(2-)  (intracellular)
   Genes: HD73_5742
   KEGG R02568

4. Protein-N(pai)-phosphohistidine:sugar N(pai)-phosphotransferase, EC 2.7.1.69
   2 H(+) + Protein histidine + D-fructofuranose 1-phosphate(2-) <=> beta-D-fructofuranose + Protein N(pi)-phospho-L-histidine  (intracellular)
   Genes: HD73_4001
   KEGG R03232

5. ATP:D-fructose 1-phosphotransferase, EC 2.7.1.3
   H(+) + ADP + D-fructofuranose 1-phosphate(2-) <=> beta-D-fructofuranose + ATP  (intracellular)
   Genes: HD73_4001
   KEGG R00866

6. ATP:D-fructose-1-phosphate 6-phosphotransferase, EC 2.7.1.56
   H(+) + D-fructofuranose 1,6-bisphosphate(4-) + ADP <=> ATP + D-fructofuranose 1-phosphate(2-)  (intracellular)
   Genes: HD73_4002
   KEGG R02071

7. L-Fuculose-1-phosphate lactaldehyde-lyase, EC 4.1.2.17
   (S)-lactaldehyde + glycerone phosphate <=> L-fuculose 1-phosphate(2-)  (intracellular)
   Genes: HD73_0462
   KEGG R02262

8. ATP:D-fructose-6-phosphate 1-phosphotransferase, EC 2.7.1.11
   H(+) + D-fructofuranose 1,6-bisphosphate(4-) + ADP <=> ATP + beta-D-fructofuranose 6-phosphate(2-)  (intracellular)
   Genes: HD73_4894 or HD73_5331 or HD73_5740
   KEGG R00756, R04779

9. D-Fructose-1,6-bisphosphate 1-phosphohydrolase, EC 3.1.3.11
   H2O + D-fructofuranose 1,6-bisphosphate(4-) <=> beta-D-fructofuranose 6-phosphate(2-) + phosphate  (intracellular)
   Genes: HD73_5331 or HD73_5740 or HD73_4894
   KEGG R00762, R04780

10. diphosphate:D-fructose-6-phosphate 1-phosphotransferase, EC 2.7.1.90
   H(+) + D-fructofuranose 1,6-bisphosphate(4-) + phosphate <=> diphosphate(3-) + beta-D-fructofuranose 6-phosphate(2-)  (intracellular)
   Genes: HD73_4894 or HD73_5331 or HD73_5740
   KEGG R00764, R02073

11. GTP:alpha-D-mannose-1-phosphate guanylyltransferase, EC 2.7.7.13
   H(+) + GTP + alpha-D-mannose 1-phosphate(2-) <=> diphosphate(3-) + GDP-alpha-D-mannose  (intracellular)
   Genes: HD73_4572
   KEGG R00885

12. GDP:D-mannose-1-phosphate guanylyltransferase, EC 2.7.7.22
   H(+) + GDP-alpha-D-mannose + phosphate <=> H(+) + GDP(2-) + alpha-D-mannose 1-phosphate(2-)  (intracellular)
   Genes: HD73_4572
   KEGG R00883

13. D-mannose 6-phosphate 1,6-phosphomutase, EC 5.4.2.8
   alpha-D-mannose 1-phosphate(2-) <=> D-mannopyranose 6-phosphate(2-)  (intracellular)
   Genes: HD73_4572
   KEGG R01818

Genes: HD73_5742, HD73_5469, HD73_4894, HD73_5331, HD73_5740, HD73_4001, HD73_4572, HD73_4002, HD73_0462

Subsystem: Fructose and mannose metabolism